Amino acids and related molecules in an organism or community that the file does not name
Subsystem of SRR9220356.asm1 (Gibbons-Lab/2021_microbiome_course_data), a genome-scale metabolic model of an organism or community that the file does not name. It holds 20 reactions and 19 genes.
The model file names no subsystems; reactions are grouped by the subsystem or pathway that their identifiers have in BiGG, VMH, KEGG or MetaCyc, so a group may be only a fragment of its pathway.

1. Tetrahydrodipicolinate acetyltransferase, EC 2.3.1.-, 2.3.1.89
   Acetyl-CoA + H2O + 2,3,4,5-Tetrahydrodipicolinate <-> N Acetyl L 2 amino 6 oxopimelate + Coenzyme A  (cytosol)
   Genes: k141_115_150

2. Acetyl L L diaminopimelate aminotransferase
   N Acetyl L 2 amino 6 oxopimelate + L-Glutamate -> N6 Acetyl LL 2 6 diaminopimelate + 2-Oxoglutarate  (cytosol)

3. N6 acetyl LL 2 6 diaminoheptanedioate amidohydrolase
   N6 Acetyl LL 2 6 diaminopimelate + H2O <-> LL-2,6-Diaminoheptanedioate + Acetate  (cytosol)
   Genes: k141_59_7

4. Histidinol phosphate transaminase, EC 2.6.1.9
   L-Glutamate + 3-(Imidazol-4-yl)-2-oxopropyl phosphate <-> 2-Oxoglutarate + L-Histidinol phosphate  (cytosol)
   Genes: k141_68_203

5. Ornithine transaminase, EC 2.6.1.13
   2-Oxoglutarate + L Ornithine -> L-Glutamate 5-semialdehyde + L-Glutamate  (cytosol)
   Genes: k141_100_84

6. Gamma glutamyltransferase, EC 3.4.19.13
   Reduced glutathione + H2O <-> Cys Gly + L-Glutamate  (extracellular space)
   Genes: k141_39_83

7. 3 hydroxyisobutyrate dehydrogenase
   3-Hydroxy-2-methylpropanoate + Nicotinamide adenine dinucleotide -> 2-Methyl-3-oxopropanoate + H+ + Nicotinamide adenine dinucleotide - reduced  (cytosol)
   Genes: k141_59_96 or k141_98_8

8. Imidazole glycerol 3 phosphate synthase, EC 2.4.2.-, 4.1.3.-
   L-Glutamine + 5-[(5-phospho-1-deoxyribulos-1-ylamino)methylideneamino]-1-(5-phosphoribosyl)imidazole-4-carboxamide -> 5-Amino-1-(5-Phospho-D-ribosyl)imidazole-4-carboxamide + D-erythro-1-(Imidazol-4-yl)glycerol 3-phosphate + L-Glutamate + H+  (cytosol)
   Genes: k141_68_199 or (k141_68_199 and k141_68_201)

9. Imidazoleglycerol phosphate dehydratase, EC 4.2.1.19
   D-erythro-1-(Imidazol-4-yl)glycerol 3-phosphate -> H2O + 3-(Imidazol-4-yl)-2-oxopropyl phosphate  (cytosol)
   Genes: k141_68_202

10. Imidazolonepropionase, EC 3.5.2.7
   4-Imidazolone-5-propanoate + H2O -> N-Formimidoyl-L-glutamate  (cytosol)
   Genes: k141_98_10

11. L methionine S oxide reductase  trdrd, EC 1.8.4.13, 1.8.4.14
   L Methionine S oxide + Reduced thioredoxin -> H2O + L-Methionine + Oxidized thioredoxin  (cytosol)
   Genes: k141_89_29

12. L methionine R oxide  H2O2
   Hydrogen peroxide + L-Methionine -> H2O + L methionine R oxide  (cytosol)
   Genes: k141_95_280

13. L methionine R oxide reductase  trdrd
   L methionine R oxide + Reduced thioredoxin -> H2O + L-Methionine + Oxidized thioredoxin  (cytosol)
   Genes: k141_95_280

14. Methylmalonate semialdehyde dehydrogenase  acylating
   Coenzyme A + S Methylmalonate semialdehyde + Nicotinamide adenine dinucleotide -> CO2 + Nicotinamide adenine dinucleotide - reduced + Propanoyl-CoA  (cytosol)
   Genes: k141_87_74

15. Ornithine carbamoyltransferase, EC 2.1.3.3
   Carbamoyl phosphate + L Ornithine <-> L-Citrulline + H+ + Phosphate  (cytosol)
   Genes: k141_62_3 or k141_89_6

16. Phosphoribosyl AMP cyclohydrolase, EC 3.5.4.19
   H2O + 1-(5-Phosphoribosyl)-AMP -> 1-(5-Phosphoribosyl)-5-[(5-phosphoribosylamino)methylideneamino]imidazole-4-carboxamide  (cytosol)
   Genes: k141_68_198

17. Sulfinoalanine decarboxylase, EC 4.1.1.15, 4.1.1.29
   L-Cysteate + H+ -> CO2 + Taurine  (cytosol)

18. O succinylhomoserine lyase  methanethiol, EC 4.2.99.9
   Methanethiol + O-Succinyl-L-homoserine -> H+ + L-Methionine + Succinate  (cytosol)
   Genes: k141_59_32

19. Tryptophanase  L cysteine, EC 4.4.1.1, 4.4.1.28, 4.4.1.8
   L-Cysteine + H2O -> Hydrogen sulfide + Ammonium + Pyruvate  (cytosol)
   Genes: k141_59_32

20. 2 keto 4 methylthiobutyrate transamination
   2-keto-4-methylthiobutyrate + L-Aspartate -> L-Methionine + Oxaloacetate  (cytosol)
   Genes: k141_87_16